Pathway: D-Amino acid metabolism - Stenotrophomonas maltophilia R551-3
KEGG pathway smt00470
Organism: Stenotrophomonas maltophilia R551-3 (Prokaryotes > Bacteria > other Gammaproteobacteria > Stenotrophomonas)
Projected from a reference pathway through KEGG orthologs, so not all of it need apply to this organism.
Class: Metabolism > Metabolism of other amino acids

## Reactions
* L-Arginine <=> D-Arginine (R00567, EC 5.1.1.10). Catalysed by amino-acid racemase: Smal_2793.
* L-Alanine <=> D-Alanine (R00401, EC 5.1.1.1). Catalysed by alanine racemase: Smal_0445.
* D-Alanine => D-Alanyl-D-alanine. ATP + 2 D-Alanine <=> ADP + Orthophosphate + D-Alanyl-D-alanine (R01150, EC 6.3.2.4). Catalysed by D-alanine-D-alanine ligase: Smal_0173, Smal_0604.
* L-Glutamine <=> D-Glutamine (R00579, EC 5.1.1.10). Catalysed by amino-acid racemase: Smal_2793.
* N-Acetyl-D-glutamate <=> N-Acetyl-L-glutamate (R13097, EC 5.1.1.25). Catalysed by L-Ala-D/L-Glu epimerase / N-acetyl-D-glutamate racemase: Smal_0339.
* L-Serine <=> D-Serine (R00589, EC 5.1.1.10). Catalysed by amino-acid racemase: Smal_2793.
* L-Ornithine <=> D-Ornithine (R00672, EC 5.1.1.10). Catalysed by amino-acid racemase: Smal_2793.
* D-Phenylalanine => Phenylpyruvate. D-Phenylalanine + H2O + Quinone <=> Phenylpyruvate + Ammonia + Hydroquinone (R01374, EC 1.4.5.1). Catalysed by D-amino-acid dehydrogenase: Smal_0444.
* L-Cysteine <=> D-Cysteine (R00903, EC 5.1.1.10). Catalysed by amino-acid racemase: Smal_2793.
* LL-2,6-Diaminoheptanedioate <=> meso-2,6-Diaminoheptanedioate (R02735, EC 5.1.1.7). Catalysed by diaminopimelate epimerase: Smal_3476.
* meso-2,6-Diaminoheptanedioate => L-Lysine. meso-2,6-Diaminoheptanedioate <=> L-Lysine + CO2 (R00451, EC 4.1.1.20). Catalysed by bifunctional diaminopimelate decarboxylase / aspartate kinase: Smal_1011.
* L-Lysine <=> D-Lysine (R00460, EC 5.1.1.10). Catalysed by amino-acid racemase: Smal_2793.

## Compounds on the reference map, across all species
Pyruvate; L-Glutamate; 2-Oxoglutarate; Oxaloacetate; Glycine; L-Alanine; L-Lysine; L-Aspartate; L-Arginine; L-Glutamine; L-Serine; L-Methionine; L-Ornithine; L-Phenylalanine; Acetaldehyde; L-Cysteine; D-Alanine; Putrescine; L-Histidine; L-Proline; Phenylpyruvate; L-Threonine; D-Glutamate; D-Aspartate; 5-Aminopentanoate; 2,5-Dioxopentanoate; D-Ornithine; N-Acetyl-L-glutamate; LL-2,6-Diaminoheptanedioate; meso-2,6-Diaminoheptanedioate; UDP-N-acetylmuramoyl-L-alanyl-D-glutamate; D-Lysine; D-Serine; D-Proline; D-Arginine; D-Cysteine; D-Glutamine; D-Threonine; D-Methionine; D-Alanyl-D-alanine; 5-Amino-2-oxopentanoic acid; Hydroxyproline; 4-Methylthio-2-oxobutanoic acid; Bacitracin; Cadaverine; D-Lombricine; 5-Oxo-D-proline; D-Phenylalanine; N-Phospho-D-lombricine; 6-Amino-2-oxohexanoate; 2-Amino-4-oxopentanoic acid; cis-4-Hydroxy-D-proline; 1-Pyrroline-2-carboxylate; 5-Guanidino-2-oxopentanoate; 5-D-Glutamyl-D-glutamyl-peptide; (2R,4S)-2,4-Diaminopentanoate; O-D-Alanyl-poly(ribitol phosphate); 1-Pyrroline-4-hydroxy-2-carboxylate; D-Alanyl-alanyl-poly(glycerolphosphate); (2R,5S)-2,5-Diaminohexanoate; N-Acetyl-D-phenylalanine; 2-Amino-5-oxohexanoate; Linatine; 2-Oxo-4-hydroxy-5-aminovalerate; Pyrrole-2-carboxylate; D-Histidine; Staphylopine; (2S)-2-Amino-4-{[(1R)-1-carboxy-2-(1H-imidazol-4-yl)ethyl]amino}butanoate; N-Acetyl-D-glutamate

## Related pathways
* Glycolysis / Gluconeogenesis; Citrate cycle (TCA cycle); Alanine, aspartate and glutamate metabolism; Glycine, serine and threonine metabolism; Cysteine and methionine metabolism; Lysine biosynthesis; Lysine degradation; Arginine and proline metabolism; Histidine metabolism; Phenylalanine metabolism; Peptidoglycan biosynthesis; Pyruvate metabolism
